superpathway of mycolate biosynthesis in Bifidobacterium catenulatum DSM 16992 = JCM 1194 = LMG 11043
Subsystem of Generated by homology with MetaCyc database (JunGeng/Microbiota-D3), a genome-scale metabolic model of Bifidobacterium catenulatum DSM 16992 = JCM 1194 = LMG 11043. It holds 4 reactions and 1 gene.

reaction | equation | compartment | EC | gene rule | PMID
RXN-10059: 3-oxo-cerotoyl-[acp] synthase | Lignoceroyl-ACPs + malonyl-CoA + H+ => 3-oxo-cerotoyl-ACPs + CO2 + CoA | system | 2.3.1.41 | WP_003836108.1 | -
RXN-10060: 3-oxocerotoyl-[acp] reductase | 3-oxo-cerotoyl-ACPs + NADPH + H+ => NADP+ + R-3-hydroxycerotoyl-ACPs | system | 1.1.1.100 | WP_003836108.1 | -
RXN-10061: (R)-3-hydroxycerotyl-[acp] dehydratase | R-3-hydroxycerotoyl-ACPs => Trans-D2-hexacos-2-enoyl-ACPs + H2O | system | 4.2.1.59 | WP_003836108.1 | -
RXN-10062: a trans-hexacos-2-enoyl-[acp] reductase | NADH + H+ + Trans-D2-hexacos-2-enoyl-ACPs => Cerotoyl-ACPs + NAD+ | system | 1.3.1.9 | WP_003836108.1 | -